Valine, leucine and isoleucine degradation in Lacticaseibacillus rhamnosus
Subsystem of Lactobacillus rhamnosus strain Lrh33 (Tjmoutinho/Lactobacillus), a genome-scale metabolic model of Lacticaseibacillus rhamnosus. It holds 4 reactions and 2 genes.
The model file names no subsystems; reactions are grouped by the subsystem or pathway that their identifiers have in BiGG, VMH, KEGG or MetaCyc, so a group may be only a fragment of its pathway.

- 2-Oxoglutarate + L-Isoleucine <=> L-Glutamate + 3MOP in the cytosol. L-Isoleucine:2-oxoglutarate aminotransferase (EC 2.6.1.42), encoded by 47715_._171_._peg_._11.
- 2-Oxoglutarate + L-Valine <=> L-Glutamate + 3-Methyl-2-oxobutanoate in the cytosol. L-Valine:2-oxoglutarate aminotransferase (EC 2.6.1.42, 2.6.1.6), encoded by 47715_._171_._peg_._11.
- 2-Oxoglutarate + L-Leucine <=> L-Glutamate + 4MOP in the cytosol. L-Leucine:2-oxoglutarate aminotransferase (EC 2.6.1.42, 2.6.1.6, 2.6.1.67), encoded by 47715_._171_._peg_._11.
- Acetyl-CoA + Propionyl-CoA <=> CoA + 2-Methylacetoacetyl-CoA in the cytosol. acetyl-CoA:propanoyl-CoA 2-C-acetyltransferase (EC 2.3.1.16, 2.3.1.9), encoded by 47715_._171_._peg_._1352.

Genes: 47715_._171_._peg_._11, 47715_._171_._peg_._1352